Purine catabolism in Staphylococcus aureus M1224
Subsystem of AGORA2 Staphylococcus aureus M1224, a genome-scale metabolic model of Staphylococcus aureus M1224, version 2.01. It holds 10 reactions and 9 genes.

- 5-amino-1-(5-phospho-D-ribosyl)imidazole-4-carboxylate + H+ -> 5-amino-1-(5-phospho-D-ribosyl)imidazole + CO2 in the cytosol. 5aizc decarboxylase (EC 4.1.1.21), encoded by (WWC_RS08885 and WWC_RS08880) or WWC_RS08885 or WWC_RS08880.
- Adenosine + H2O -> Adenine + D-ribose in the cytosol. adenosine hydrolase (EC 3.2.2.8), encoded by WWC_RS05020.
- 2-deoxyadenosine + phosphate <-> 2-Deoxy-D-ribose 1-phosphate + Adenine in the cytosol. Purine-Nucleoside Phosphorylase (Deoxyadenosine) (EC 2.4.2.1), encoded by WWC_RS04500 or WWC_RS14435.
- Deoxyguanosine + phosphate <-> 2-Deoxy-D-ribose 1-phosphate + Guanine in the cytosol. Purine-Nucleoside Phosphorylase (Deoxyguanosine) (EC 2.4.2.1, 2.4.2.4), encoded by WWC_RS14435 or WWC_RS04500.
- Deoxyinosine + phosphate <-> 2-Deoxy-D-ribose 1-phosphate + Hypoxanthine in the cytosol. Purine-Nucleoside Phosphorylase (Deoxyinosine) (EC 2.4.2.1, 2.4.2.4), encoded by WWC_RS14435 or WWC_RS04500.
- Inosine + phosphate <-> Hypoxanthine + alpha-D-Ribose 1-phosphate in the cytosol. Purine-Nucleoside Phosphorylase (Inosine) (EC 2.4.2.1, 2.4.2.15), encoded by WWC_RS04500 or WWC_RS14435.
- Guanosine + phosphate <-> Guanine + alpha-D-Ribose 1-phosphate in the cytosol. Purine-Nucleoside Phosphorylase (Guanosine) (EC 2.4.2.1, 2.4.2.15), encoded by WWC_RS04500 or WWC_RS14435.
- H2O + IMP -> Inosine + phosphate in the cytosol. 5-Nucleotidase (IMP) (EC 3.1.3.5, 3.1.3.99), encoded by WWC_RS17505.
- 5-Phospho-alpha-D-ribose 1-diphosphate + Xanthine -> Diphosphate + Xanthosine 5-phosphate in the cytosol. xanthine phosphoribosyltransferase (EC 2.4.2.22, 2.4.2.8), encoded by 1169269.3.330.peg.
- Diphosphate + Xanthosine 5-phosphate <-> 5-Phospho-alpha-D-ribose 1-diphosphate + Xanthine in the cytosol. Xanthine phosphoribosyltransferase, reversible (EC 2.4.2.22, 2.4.2.8), encoded by WWC_RS06340 or WWC_RS05700.

Genes: WWC_RS08885, WWC_RS08880, WWC_RS05020, WWC_RS17505, WWC_RS04500, WWC_RS14435, 1169269.3.330.peg, WWC_RS06340, WWC_RS05700